One subsystem of Pseudomonas putida KT2440 merged with RP_model_1_4 (brsynth/rptools), a genome-scale metabolic model of Pseudomonas putida KT2440: 9 reactions and 10 genes.

1. R435A649E, EC 5.4.2.1, 5.4.2.11, 5.4.2.12
   3-phospho-D-glycerate <-> 2-phospho-D-glycerate  (cytoplasm)
   Genes: GPMI_PSEPK
   Rhea 15901, 15902; KEGG R01518; MetaNetX MNXR102547

2. RD3DAA704, EC 4.2.1.11
   2-phospho-D-glycerate <-> H2O + phosphoenolpyruvate  (cytoplasm)
   Genes: ENO_PSEPK
   Rhea 10164, 10165; KEGG R00658; MetaNetX MNXR97932

3. RC978DBA, EC 2.7.1.40
   H(+) + ADP + phosphoenolpyruvate -> pyruvate + ATP  (cytoplasm)
   Genes: Q88EZ9_PSEPK or Q88N54_PSEPK
   Rhea 18157, 18158; KEGG R00200; MetaNetX MNXR103371

4. R269FD9C3, EC 2.7.9.2
   H2O + pyruvate + ATP -> 2 H(+) + AMP + phosphoenolpyruvate + phosphate  (cytoplasm)
   Genes: Q88L53_PSEPK
   Rhea 11364, 11365; KEGG R00199; MetaNetX MNXR103140

5. R63B5848B, EC 2.7.1.1, 2.7.1.2
   ATP + D-glucose -> H(+) + D-glucopyranose 6-phosphate + ADP  (cytoplasm)
   Genes: Q88P42_PSEPK
   Rhea 17825, 17826; KEGG R00299; MetaNetX MNXR100612

6. RAFECFB27, EC 4.1.2.13
   D-fructose 1,6-bisphosphate <-> D-glyceraldehyde 3-phosphate + dihydroxyacetone phosphate  (cytoplasm)
   Genes: Q88D67_PSEPK
   Rhea 14729, 14730; KEGG R01068; MetaNetX MNXR99459

7. R95BAE1CE, EC 1.2.1.12, 1.2.1.59
   H(+) + NADH + 3-phospho-D-glyceroyl phosphate <-> D-glyceraldehyde 3-phosphate + NAD(+) + phosphate  (cytoplasm)
   Genes: Q88P44_PSEPK
   Rhea 10300, 10301; KEGG R01061; MetaNetX MNXR100040

8. R9FED80B1, EC 5.3.1.1
   D-glyceraldehyde 3-phosphate <-> dihydroxyacetone phosphate  (cytoplasm)
   Genes: TPIS_PSEPK
   Rhea 18585, 18586; KEGG R01015; MetaNetX MNXR104918

9. RFDE90BF1, EC 2.7.2.3
   3-phospho-D-glycerate + ATP <-> 3-phospho-D-glyceroyl phosphate + ADP  (cytoplasm)
   Genes: PGK_PSEPK
   Rhea 14801, 14802; KEGG R01512; MetaNetX MNXR102538

Genes: Q88L53_PSEPK, GPMI_PSEPK, Q88P42_PSEPK, Q88P44_PSEPK, TPIS_PSEPK, Q88D67_PSEPK, Q88EZ9_PSEPK, Q88N54_PSEPK, ENO_PSEPK, PGK_PSEPK

Subsystem: seed:Glycolysis and Gluconeogenesis/Fructose6P to Pyruvate